One subsystem of SRR9205911.asm1 (Gibbons-Lab/2021_microbiome_course_data), a genome-scale metabolic model of an organism or community that the file does not name: 20 reactions and 15 genes.
The model file names no subsystems; reactions are grouped by the subsystem or pathway that their identifiers have in BiGG, VMH, KEGG or MetaCyc, so a group may be only a fragment of its pathway.

1. Dihydroxy-acid dehydratase (2,3-dihydroxy-3-methylbutanoate), EC 4.2.1.9
   (R)-2,3-Dihydroxy-3-methylbutanoate → 3-Methyl-2-oxobutanoate + H2O  (cytosol)
   Genes: k141_73_31

2. 2-isopropylmalate synthase, EC 2.3.3.13
   3-Methyl-2-oxobutanoate + Acetyl-CoA + H2O → 3-Carboxy-3-hydroxy-4-methylpentanoate + Coenzyme A + H+  (cytosol)
   Genes: k141_73_35 or k141_73_38

3. 2-isopropylmalate hydratase, EC 4.2.1.33
   2-Isopropylmaleate + H2O ⇌ 3-Carboxy-3-hydroxy-4-methylpentanoate  (cytosol)
   Genes: k141_73_36 or k141_73_37 or (k141_73_36 and k141_73_37)

4. Valine transaminase, EC 2.6.1.42, 2.6.1.6
   2-Oxoglutarate + L-Valine ⇌ 3-Methyl-2-oxobutanoate + L-Glutamate  (cytosol)
   Genes: k141_43_102 or k141_44_153

5. Valine-pyruvate aminotransferase, EC 2.6.1.66
   3-Methyl-2-oxobutanoate + L-Alanine ⇌ Pyruvate + L-Valine  (cytosol)
   Genes: k141_1_124

6. 2-aceto-2-hydroxybutanoate synthase, EC 2.2.1.6
   2-Oxobutanoate + H+ + Pyruvate → (S)-2-Aceto-2-hydroxybutanoate + CO2  (cytosol)
   Genes: k141_73_30

7. Ketol-acid reductoisomerase (2-Acetolactate), EC 1.1.1.86
   (S)-2-Aceto-2-hydroxybutanoate + H+ + Nicotinamide adenine dinucleotide phosphate - reduced ⇌ (R)-2,3-Dihydroxy-3-methylpentanoate + Nicotinamide adenine dinucleotide phosphate  (cytosol)
   Genes: k141_73_28

8. Dihydroxy-acid dehydratase (2,3-dihydroxy-3-methylpentanoate), EC 4.2.1.9
   (R)-2,3-Dihydroxy-3-methylpentanoate → (S)-3-Methyl-2-oxopentanoate + H2O  (cytosol)
   Genes: k141_73_31

9. Isoleucine transaminase, EC 2.6.1.42
   2-Oxoglutarate + L-Isoleucine ⇌ (S)-3-Methyl-2-oxopentanoate + L-Glutamate  (cytosol)
   Genes: k141_44_153

10. Leucine transaminase, EC 2.6.1.42, 2.6.1.6, 2.6.1.67
   2-Oxoglutarate + L-Leucine ⇌ 4-Methyl-2-oxopentanoate + L-Glutamate  (cytosol)
   Genes: k141_44_153

11. Acetolactate synthase, EC 2.2.1.6
   H+ + 2 Pyruvate → (S)-2-Acetolactate + CO2  (cytosol)
   Genes: k141_73_30

12. Ketol-acid reductoisomerase (2,3-dihydroxy-3-methylbutanoate), EC 1.1.1.383, 1.1.1.86
   (R)-2,3-Dihydroxy-3-methylbutanoate + Nicotinamide adenine dinucleotide phosphate ⇌ (S)-2-Acetolactate + H+ + Nicotinamide adenine dinucleotide phosphate - reduced  (cytosol)
   Genes: k141_73_28

13. IBHH
   2 methylbutyraldehyde + Nicotinamide adenine dinucleotide - reduced ⇌ H+ + Isobutanol + Nicotinamide adenine dinucleotide  (cytosol)
   Genes: k141_1_54 or k141_44_27

14. 3-isopropylmalate dehydrogenase, EC 1.1.1.85
   3-Carboxy-2-hydroxy-4-methylpentanoate + Nicotinamide adenine dinucleotide → 3-Carboxy-4-methyl-2-oxopentanoate + H+ + Nicotinamide adenine dinucleotide - reduced  (cytosol)
   Genes: k141_73_34

15. 2-Oxo-4-methyl-3-carboxypentanoate decarboxylation, EC 1.1.1.85
   3-Carboxy-4-methyl-2-oxopentanoate + H+ → 4-Methyl-2-oxopentanoate + CO2  (cytosol)
   Genes: k141_44_153 or k141_73_34 (can also be spontaneous)

16. 3-isopropylmalate dehydratase, EC 4.2.1.33
   3-Carboxy-2-hydroxy-4-methylpentanoate ⇌ 2-Isopropylmaleate + H2O  (cytosol)
   Genes: k141_73_36 or k141_73_37 or (k141_73_36 and k141_73_37)

17. MB2CFO
   Flavin adenine dinucleotide oxidized + 2-methylbutanoyl-CoA → Trans-2-Methylbut-2-enoyl-CoA + Flavin adenine dinucleotide reduced + 4 H+  (cytosol)
   Genes: k141_43_154

18. Methylmalonate semialdehyde dehydrogenase, EC 1.2.1.27
   2-Methyl-3-oxopropanoate + Coenzyme A + Nicotinamide adenine dinucleotide → CO2 + Nicotinamide adenine dinucleotide - reduced + Propanoyl-CoA  (cytosol)

19. L-threonine deaminase, EC 4.3.1.19
   L-Threonine → 2-Oxobutanoate + Ammonium  (cytosol)
   Genes: k141_1_126 or k141_73_30

20. Isoleucine biosynthesi step i
   2-Oxobutanoate + Hydroxy ethyl Thiamin diphosphate → (S)-2-Aceto-2-hydroxybutanoate + Thiamine diphosphate  (cytosol)
   Genes: k141_73_30

Genes: k141_73_30, k141_73_31, k141_1_54, k141_44_27, k141_44_153, k141_73_34, k141_73_36, k141_73_37, k141_73_35, k141_73_38, k141_73_28, k141_43_154, k141_1_126, k141_43_102, k141_1_124

Subsystem: Valine, leucine, and isoleucine metabolism